Folate Metabolism in Emergencia timonensis SN18
Subsystem of EMBL GEMs Emergencia timonensis SN18, a genome-scale metabolic model of Emergencia timonensis SN18. It holds 15 reactions and 11 genes.
The model file names no subsystems; reactions are grouped by the subsystem or pathway that their identifiers have in BiGG, VMH, KEGG or MetaCyc, so a group may be only a fragment of its pathway.

1. Formimidoyltransferase cyclodeaminase reversible (FTCD), EC 4.3.1.4
   2 H+ + 5forthf c → 5,10-Methenyltetrahydrofolate + Ammonium  (cytosol)

2. Methenyltetrahydrofolate cyclohydrolase (MTHFC), EC 3.5.4.9
   H2O + 5,10-Methenyltetrahydrofolate ⇌ 10-Formyltetrahydrofolate + H+  (cytosol)
   Genes: BN6539_RS17455 or BN6539_RS17460

3. Methylenetetrahydrofolate dehydrogenase (NADP) (MTHFD), EC 1.5.1.5
   5,10-Methylenetetrahydrofolate + NADP+ ⇌ 5,10-Methenyltetrahydrofolate + NADPH  (cytosol)
   Genes: BN6539_RS17460

4. Tetrahydrofolate aminomethyltransferase (THFAT), EC 2.1.2.10
   H2O + 5,10-Methenyltetrahydrofolate → 5-Formyltetrahydrofolate + H+  (cytosol)
   Genes: glyA

5. 5 formethyltetrahydrofolate cyclo ligase (FTHFCL), EC 6.3.3.2
   5-Formyltetrahydrofolate + ATP → ADP + 5,10-Methenyltetrahydrofolate + Phosphate  (cytosol)
   Genes: WP_067543420.1

6. 5-Formyltetrahydrofolate (GLUFT), EC 2.1.2.5
   5-Formyltetrahydrofolate + L-Glutamate + H+ → 5,6,7,8-Tetrahydrofolate + N-Formyl-L-glutamate  (cytosol)
   Genes: ftcD

7. Formate-tetrahydrofolate ligase (FTHFLi), EC 6.3.4.3
   ATP + Formate + 5,6,7,8-Tetrahydrofolate → 10-Formyltetrahydrofolate + ADP + Phosphate  (cytosol)
   Genes: WP_067543504.1

8. Formimidoyltransferase cyclodeaminase (GLUFORT), EC 4.3.1.4
   L-Glutamate + 5forthf c ⇌ H+ + 5,6,7,8-Tetrahydrofolate + N-Formimidoyl-L-glutamate  (cytosol)
   Genes: ftcD

9. Glycolaldehyde dehydrogenase (GCALDD), EC 1.2.1.21
   Glycolaldehyde + H2O + NAD+ → Glycolate + 2 H+ + NADH  (cytosol)
   Genes: WP_082907505.1

10. 2-amino-4-hydroxy-6-hydroxymethyldihydropteridine diphosphokinase (HPPK)
   ATP + 2 Amino 4 hydroxy 6 hydroxymethyl 7 8 dihydropteridine → AMP + H+ + 2 Amino 4 hydroxy 6 hydroxymethyl 7 8 dihydropteridine diphosphate  (cytosol)
   Genes: folK

11. Dihydropteroate synthase (FOLD3), EC 2.5.1.15
   4-Aminobenzoate + 2 Amino 4 hydroxy 6 hydroxymethyl 7 8 dihydropteridine diphosphate → Dihydropteroate + Diphosphate  (cytosol)
   Genes: folP

12. 5,10-methylenetetrahydrofolate reductase (NADH) (MTHFR2), EC 1.5.1.20
   2 H+ + 5,10-Methylenetetrahydrofolate + NADH → 5-Methyltetrahydrofolate + NAD+  (cytosol)
   Genes: metF

13. 5,10-methylenetetrahydrofolate reductase (NADH) (MTHFR2_1), EC 1.5.1.20
   H+ + 5,10-Methylenetetrahydrofolate + NADH → 5-Methyltetrahydrofolate + NAD+  (cytosol)
   Genes: metF

14. Dihydrofolate reductase (DHFOR2)
   7,8-Dihydrofolate + NADP+ ⇌ NADPH + Folate  (cytosol)
   Genes: BN6539_RS01735

15. Folate reductase (FOLR2), EC 1.5.1.3
   NADPH + Folate → 7,8-Dihydrofolate + NADP+  (cytosol)
   Genes: BN6539_RS01735

Genes: BN6539_RS01735, folP, WP_067543420.1, WP_067543504.1, WP_082907505.1, ftcD, folK, BN6539_RS17455, BN6539_RS17460, metF, glyA